Exchange and demand reactions in [Clostridium] innocuum
Subsystem of Clostridium_innocuum_HFG2 (aitorres2/Analysis-of-Metabolic-Interactions-in-a-Synthetic-Consortium-Including-Butyrogenic-Gut-Microbes), a genome-scale metabolic model of [Clostridium] innocuum. It holds 155 reactions.

Boundary reactions, extracellular space, leaves the system: TRHL; L-Glutamine; Ornithine; Choline; D-Ribose; Galactose; Putrescine; Xylose; Maltose; Taurine; L-Arabinose; H2S2O3; BET; H+; Guanosine; L-Malate; Citrate; NH3; N-Acetyl-D-glucosamine; Cd2+; CELB; Fumarate; GABA; GLUM; GLCN; LACT; Amylotriose; D-Mannose; D-Mannitol; Puromycin; L-Rhamnose; Salicin; Succinate; Xanthosine; Ribitol; L-Fucose; L-Ascorbate; Deoxyguanosine; Hg2+; Maltotetraose; Sorbitol; Pb; D-Arabinose; Maltoheptaose; Maltodextrin; Itaconate; Cytochrome c3+; Ubiquinol-8; Cytochrome c2+; Deoxycholate; beta-Lactose; Lacto-N-biose; starch (n=27, 3xalpha1-6, 23xalpha1-4)-e0; Maltooctaose-e0; Maltotridecaose-e0; starch (n=19, 3xalpha1-6, 15xalpha1-4)-e0; Maltohexaose-e0; Maltoundecaose-e0; N-Acetyl-D-chondrosamine; Cholate; (5beta,7alpha,12alpha)-7,12-dihydroxy-3-oxocholan-24-oate; Cellulose-e0; CO2; 5-Methylthio-D-ribose; Acetate; Propionate; Urea; (R)-1,2-Propanediol; 1,2-Propanediol; Acetaldehyde; HCN; DMSO; Methyl sulfide; Ethanol; Formaldehyde; D-Glyceraldehyde; H2O2; H2; indol; Nitrous oxide; NO; Propanal; (CH3)3NO; MTTL; Methane; CO; Methanol; N2; hn; n-Butanol; Acetone; 1,3-Propanediol; Butyrate; L-Phenylalanine; Pyruvate; D-Galactonate; Phosphatidylglycerophosphate dihexadecanoyl; Phosphatidylethanolamine; L-Lyxitol; D-Lactate.
Boundary reactions, extracellular space, both ways: Phosphate; L-Glutamate; D-Glucose; Heme; Mn2+; Zn2+; L-Lysine; L-Aspartate; Sulfate; L-Arginine; L-Leucine; L-Histidine; L-Proline; Co2+; L-Valine; L-Threonine; Ni2+; Spermidine; Thiamin; L-Isoleucine; fe3; Uracil; XAN; Na+; L-Alanine; L-Methionine; BIOT; L-Cysteine; L-Asparagine; Ca2+; Cu2+; Fe2+; D-Fructose; Glycine; L-Inositol; K+; Molybdate; Sucrose; Cl-; Mg; L-Serine; Ubiquinone-8; Folate; H2O; H2S; L-Tryptophan; L-Tyrosine; PAN; Riboflavin; Siroheme; Inulin; 1F-beta-D-Fructosylsucrose.
Boundary reactions, extracellular space, closed by default: O2.
Boundary reactions, cytosol, leaves the system: p-Cresol; Biomass.